TRUNC_100 (petemeng/metagenomics-best-practices): heptadecane biosynthesis
Organism: an organism or community that the file does not name
4 reactions and 1 gene.

- ATP + ACP + Myristic acid -> H+ + AMP + PPi + Myristoyl-ACP in the cytosol. myristate-[acyl-carrier-protein] ligase (EC 6.2.1.20), encoded by TRUNC_100__k141_30242_2.
- ATP + ACP + ddca -> H+ + AMP + PPi + Dodecanoyl-ACP in the cytosol. laurate-[acyl-carrier-protein] ligase (EC 6.2.1.20), encoded by TRUNC_100__k141_30242_2.
- ATP + ACP + Decanoate -> H+ + AMP + PPi + Decanoyl-ACP in the cytosol. acyl-[acyl-carrier-protein] synthetase  (n-C10:0) (EC 6.2.1.20), encoded by TRUNC_100__k141_30242_2.
- ATP + ACP + octanoate -> H+ + AMP + PPi + Octanoyl-ACP in the cytosol. acyl-[acyl-carrier-protein] synthetase  (n-C8:0) (EC 6.2.1.20), encoded by TRUNC_100__k141_30242_2.